Phosphatidylcholine Biosynthesis PC(20:4(8Z,11Z,14Z,17Z)/14:1(9Z)) (PW132780)

Organism: Mus musculus
Category: Metabolic
Propagated by homology from PW015609

Summary:
Phosphatidylcholines (PC) are a class of phospholipids that incorporate a phosphocholine headgroup into a diacylglycerol backbone. They are the most abundant phospholipid in eukaryotic cell membranes and has both structural and signalling roles. In eukaryotes, there exist two phosphatidylcholine biosynthesis pathways: the Kennedy pathway and the methylation pathway. The Kennedy pathway begins with the direct phosphorylation of free choline into phosphocholine followed by conversion into CDP-choline and subsequently phosphatidylcholine. It is the major synthesis route in animals. The methylation pathway involves the 3 successive methylations of phosphatidylethanolamine to form phosphatidylcholine. The first reaction of the Kennedy pathway involves the cytosol-localized enzyme choline/ethanolamine kinase catalyzing the conversion of choline into phosphocholine. Second, choline-phosphate cytidylyltransferase, localized to the endoplasmic reticulum membrane, catalyzes the conversion of phosphocholine to CDP-choline. Last, choline/ethanolaminephosphotransferase catalyzes phosphatidylcholine biosynthesis from CDP-choline. It requires either magnesium or manganese ions as cofactors. A parallel Kennedy pathway forms phosphatidylethanolamine from ethanolamine - the only difference being a different enzyme, ethanolamine-phosphate cytidylyltransferase, catalyzing the second step. Phosphatidylethanolamine is also synthesized from phosphatidylserine in the mitochondrial membrane by phosphatidylserine decarboxylase. Phosphatidylethanolamine funnels into the methylation pathway in which phosphatidylethanolamine N-methyltransferase (PEMT) then catalyzes three sequential N-methylation steps to convert phosphatidylethanolamine to phosphatidylcholine. PEMT uses S-adenosyl-L-methionine as a methyl donor.

Reactions among these elements:
1. Ethanolamine + Adenosine triphosphate => O-Phosphoethanolamine + Adenosine diphosphate + Hydrogen Ion; catalyst: Choline/ethanolamine kinase (Chka)
2. Cytidine triphosphate + O-Phosphoethanolamine => Pyrophosphate + CDP-ethanolamine; catalyst: Ethanolamine-phosphate cytidylyltransferase (Pcyt2)
3. CDP-ethanolamine + DG(20:4(8Z,11Z,14Z,17Z)/14:1(9Z)/0:0) => Cytidine monophosphate + PE(20:4(8Z,11Z,14Z,17Z)/14:1(9Z)); catalyst: Choline/ethanolaminephosphotransferase
4. S-Adenosylmethionine + PE(20:4(8Z,11Z,14Z,17Z)/14:1(9Z)) => S-Adenosylhomocysteine + PE-NMe(20:4(8Z,11Z,14Z,17Z)/14:1(9Z)); catalyst: Phosphatidylethanolamine N-methyltransferase
5. PE-NMe(20:4(8Z,11Z,14Z,17Z)/14:1(9Z)) + S-Adenosylmethionine => PE-NMe2(20:4(8Z,11Z,14Z,17Z)/14:1(9Z)) + S-Adenosylhomocysteine; catalyst: Phosphatidylethanolamine N-methyltransferase
6. S-Adenosylmethionine + PE-NMe2(20:4(8Z,11Z,14Z,17Z)/14:1(9Z)) => S-Adenosylhomocysteine + PC(20:4(8Z,11Z,14Z,17Z)/14:1(9Z)); catalyst: Phosphatidylethanolamine N-methyltransferase
7. Choline + Adenosine triphosphate => Phosphorylcholine + Adenosine diphosphate; catalyst: Choline/ethanolamine kinase (Chka)
8. Phosphorylcholine + Cytidine triphosphate + Hydrogen Ion => CDP-Choline + Pyrophosphate; catalyst: Choline-phosphate cytidylyltransferase (Pcyt1a)
9. CDP-Choline + DG(20:4(8Z,11Z,14Z,17Z)/14:1(9Z)/0:0) => Cytidine monophosphate + Hydrogen Ion + PC(20:4(8Z,11Z,14Z,17Z)/14:1(9Z)); catalyst: Choline/ethanolaminephosphotransferase
10. PS(20:4(8Z,11Z,14Z,17Z)/14:1(9Z)) => PE(20:4(8Z,11Z,14Z,17Z)/14:1(9Z)) + Carbon dioxide; catalyst: Phosphatidylserine decarboxylase

Proteins:
Ethanolamine-phosphate cytidylyltransferase (Pcyt2, Q922E4); Phosphatidylethanolamine N-methyltransferase (Pemt, Q61907); Phosphatidylethanolamine N-methyltransferase (Pemt, Q8R0I1); Choline-phosphate cytidylyltransferase; Choline/ethanolamine kinase; Choline/EthanolaminePhosphoTransferase

Genes in the diagram:
Chka, Cept1

Metabolites:
Adenosine diphosphate; Adenosine triphosphate; Carbon dioxide; CDP-Choline; CDP-ethanolamine; Choline; Cytidine monophosphate; Cytidine triphosphate; DG(20:4(8Z,11Z,14Z,17Z)/14:1(9Z)/0:0); Ethanolamine; Hydrogen Ion; O-Phosphoethanolamine; PC(20:4(8Z,11Z,14Z,17Z)/14:1(9Z)); PE(20:4(8Z,11Z,14Z,17Z)/14:1(9Z)); PE-NMe(20:4(8Z,11Z,14Z,17Z)/14:1(9Z)); PE-NMe2(20:4(8Z,11Z,14Z,17Z)/14:1(9Z)); Phosphorylcholine; PS(20:4(8Z,11Z,14Z,17Z)/14:1(9Z)); Pyrophosphate; S-Adenosylhomocysteine; S-Adenosylmethionine